One subsystem of Model Exported from COBRA Toolbox (emilpaulitz/PCM), a genome-scale metabolic model of an organism or community that the file does not name: 10 reactions and 3 genes.

1. Phosphoglucomutase, EC 5.4.2.2
   beta-D-glucose 6-phosphate + 0.0395666 prot_G01382 -> Glucose 1-phosphate  (chloroplast)
   Genes: ATSah_0_5G50160

2. Phosphoglucomutase (reversible), EC 5.4.2.2
   Glucose 1-phosphate + 0.116648 prot_G01382 -> beta-D-glucose 6-phosphate  (chloroplast)
   Genes: ATSah_0_5G50160

3. alpha-D-glucose 1,6-phosphomutase, EC 5.4.2.2
   2 H+, proton + Glucose 1-phosphate + 0.116648 prot_G01382 -> D-Glucose 6-phosphate  (chloroplast)
   Genes: ATSah_0_5G50160

4. alpha-D-glucose 1,6-phosphomutase (reversible), EC 5.4.2.2
   D-Glucose 6-phosphate + 0.0395666 prot_G01382 -> 2 H+, proton + Glucose 1-phosphate  (chloroplast)
   Genes: ATSah_0_5G50160

5. UDPG pyrophosphorylase, EC 2.7.7.9
   Uridine triphosphate + H+, proton + Glucose 1-phosphate + 0.036522 prot_G00953 -> Diphosphate, Pyrophosphate + UDP-Glucose  (chloroplast)
   Genes: ATSah_0_3G51210

6. UDPG pyrophosphorylase (reversible), EC 2.7.7.9
   Diphosphate, Pyrophosphate + UDP-Glucose + 0.036522 prot_G00953 -> Uridine triphosphate + H+, proton + Glucose 1-phosphate  (chloroplast)
   Genes: ATSah_0_3G51210

7. UDP-glucose:D-fructose-6-phosphate 2-alpha-D-glucosyltransferase, EC 2.4.1.14
   UDP-Glucose + D-Fructose 6-phosphate + 0.447002 prot_standard -> Uridine diphosphate + H+, proton + Sucrose 6'-phosphate  (chloroplast)
   Note: Evidence and GPR from Uniprot or BRENDA

8. sucrose-6F-phosphate phosphohydrolase, EC 3.1.3.24
   H2O, water + Sucrose 6'-phosphate + 0.447002 prot_standard -> Orthophosphate + 2 H+, proton + Sucrose  (chloroplast)
   Note: Evidence and GPR from Uniprot or BRENDA

9. alpha-D-Glucose 6-phosphate ketol-isomerase, EC 5.3.1.9
   alpha-D-Glucose 6-phosphate + 0.00466817 prot_G00978 -> D-Fructose 6-phosphate  (chloroplast)
   Genes: ATSah_0_4G32830

10. alpha-D-Glucose 6-phosphate ketol-isomerase (reversible), EC 5.3.1.9
   D-Fructose 6-phosphate + 0.0239154 prot_G00978 -> alpha-D-Glucose 6-phosphate  (chloroplast)
   Genes: ATSah_0_4G32830

Genes: ATSah_0_5G50160, ATSah_0_4G32830, ATSah_0_3G51210

Subsystem: MetaCyc:sucrose biosynthesis II